Inositol Phosphate Metabolism in an organism or community that the file does not name
Subsystem of Rohdaten (AnjaNeumann/Gradoop), a genome-scale metabolic model of an organism or community that the file does not name. It holds 40 reactions and 1 gene.

reaction | equation | compartment | EC | gene rule | PMID
Myo Inositol 1 phosphate synthase | D-Glucose 6-phosphate -> 1D-myo-Inositol 1-phosphate | cytosol | 5.5.1.4 | None | -
Myo-inositol 1-phosphatase | 1D-myo-Inositol 1-phosphate + H2O -> Phosphate + Myo-Inositol | cytosol | 3.1.3.25 | None | -
Phosphatidylinositol-4,5-bisphosphate 5-phosphatase (C16:0, C16:0) | H2O + Pail45p hs 16 0 16 0 -> Phosphate + Pail4p hs 16 0 16 0 | cytosol | - | None or None | -
PI4PLC 16 0 16 0 | Pail4p hs 16 0 16 0 + H2O -> Dag hs 16 0 16 0 + Mi14p c + H+ | cytosol | - | None | -
Phosphatidylinositol-4-phosphate 4-phosphatase (C16:0,C16:0) | H2O + Pail4p hs 16 0 16 0 -> Phosphate + Pail hs 16 0 16 0 | cytosol | - | - | -
PIPLC 16 0 16 0 | H2O + Pail hs 16 0 16 0 -> H+ + 1D-myo-Inositol 1-phosphate + Dag hs 16 0 16 0 | cytosol | - | None | -
Phosphatidylinositol-4,5-bisphosphate 5-phosphatase (C16:0, C18:1) | H2O + Pail45p hs 16 0 18 1 -> Pail4p hs 16 0 18 1 + Phosphate | cytosol | - | None or None | -
PI4PLC 16 0 18 1 | Pail4p hs 16 0 18 1 + H2O -> Mi14p c + H+ + Diacylglycerol (homo sapiens, C16:0, C18:1) cytosol | cytosol | - | None | -
Phosphatidylinositol-4-phosphate 4-phosphatase (C16:0,C18:1) | Pail4p hs 16 0 18 1 + H2O -> Pail hs 16 0 18 1 + Phosphate | cytosol | - | - | -
PIPLC 16 0 18 1 | H2O + Pail hs 16 0 18 1 -> 1D-myo-Inositol 1-phosphate + H+ + Diacylglycerol (homo sapiens, C16:0, C18:1) cytosol | cytosol | - | None | -
Phosphatidylinositol-4,5-bisphosphate 5-phosphatase (C16:0, C18:2) | H2O + Pail45p hs 16 0 18 2 -> Phosphate + Pail4p hs 16 0 18 2 | cytosol | - | None or None | -
PI4PLC 16 0 18 2 | H2O + Pail4p hs 16 0 18 2 -> H+ + Dag hs 16 0 18 2 + Mi14p c | cytosol | - | None | -
Phosphatidylinositol-4-phosphate 4-phosphatase (C16:0,C18:2) | H2O + Pail4p hs 16 0 18 2 -> Phosphate + Pail hs 16 0 18 2 | cytosol | - | - | -
PIPLC 16 0 18 2 | H2O + Pail hs 16 0 18 2 -> Dag hs 16 0 18 2 + 1D-myo-Inositol 1-phosphate + H+ | cytosol | - | None | -
Phosphatidylinositol-4,5-bisphosphate 5-phosphatase (C18:1, C18:1) | H2O + Pail45p hs 18 1 18 1 -> Pail4p hs 18 1 18 1 + Phosphate | cytosol | - | None or None | -
PI4PLC 18 1 18 1 | Pail4p hs 18 1 18 1 + H2O -> Dag hs 18 1 18 1 + Mi14p c + H+ | cytosol | - | None | -
Phosphatidylinositol-4-phosphate 4-phosphatase (C18:1,C18:1) | Pail4p hs 18 1 18 1 + H2O -> Pail hs 18 1 18 1 + Phosphate | cytosol | - | - | -
PIPLC 18 1 18 1 | H2O + Pail hs 18 1 18 1 -> Dag hs 18 1 18 1 + 1D-myo-Inositol 1-phosphate + H+ | cytosol | - | None | -
Phosphatidylinositol-4,5-bisphosphate 5-phosphatase (C18:1, C18:2) | H2O + Pail45p hs 18 1 18 2 -> Phosphate + Pail4p hs 18 1 18 2 | cytosol | - | None or None | -
PI4PLC 18 1 18 2 | H2O + Pail4p hs 18 1 18 2 -> Mi14p c + H+ + Dag hs 18 1 18 2 | cytosol | - | None | -
Phosphatidylinositol-4-phosphate 4-phosphatase (C18:1,C18:2) | H2O + Pail4p hs 18 1 18 2 -> Phosphate + Pail hs 18 1 18 2 | cytosol | - | - | -
PIPLC 18 1 18 2 | H2O + Pail hs 18 1 18 2 -> 1D-myo-Inositol 1-phosphate + H+ + Dag hs 18 1 18 2 | cytosol | - | None | -
Phosphatidylinositol-4,5-bisphosphate 5-phosphatase (C18:2, C16:0) | H2O + Phosphatidylinositol 4,5-bisphosphate (homo sapiens, C18:2, C16:0) -> Phosphate + 1-Phosphatidyl-1D-myo-inositol 4-phosphate (homo sapiens, C18:2, C16:0) | cytosol | - | None or None | -
Phosphatidylinositol 4-phosphate phospholipase C (C18:2,C16:0) | H2O + 1-Phosphatidyl-1D-myo-inositol 4-phosphate (homo sapiens, C18:2, C16:0) -> Mi14p c + Diacylglycerol (homo sapiens, C18:2, C16:0) + H+ | cytosol | - | None | -
Phosphatidylinositol-4-phosphate 4-phosphatase (C18:2,C16:0) | H2O + 1-Phosphatidyl-1D-myo-inositol 4-phosphate (homo sapiens, C18:2, C16:0) -> Phosphate + Phosphatidylinositol (homo sapiens, C18:2, C16:0) | cytosol | - | - | -
Phosphatidylinositol phospholipase C (C18:2,C16:0) | H2O + Phosphatidylinositol (homo sapiens, C18:2, C16:0) -> H+ + 1D-myo-Inositol 1-phosphate + Diacylglycerol (homo sapiens, C18:2, C16:0) | cytosol | - | None | -
Phosphatidylinositol-4,5-bisphosphate 5-phosphatase (C18:2, C18:1) | Phosphatidylinositol 4,5-bisphosphate (homo sapiens, C18:2, C18:1) + H2O -> 1-Phosphatidyl-1D-myo-inositol 4-phosphate (homo sapiens, C18:2, C18:1) + Phosphate | cytosol | - | None or None | -
Phosphatidylinositol 4-phosphate phospholipase C (C18:2,C18:1) | 1-Phosphatidyl-1D-myo-inositol 4-phosphate (homo sapiens, C18:2, C18:1) + H2O -> Mi14p c + H+ + Diacylglycerol (homo sapiens, C18:2, C18:1) | cytosol | - | None | -
Phosphatidylinositol-4-phosphate 4-phosphatase (C18:2,C18:1) | 1-Phosphatidyl-1D-myo-inositol 4-phosphate (homo sapiens, C18:2, C18:1) + H2O -> Phosphatidylinositol (homo sapiens, C18:2, C18:1) + Phosphate | cytosol | - | - | -
Phosphatidylinositol phospholipase C (C18:2,C18:1) | Phosphatidylinositol (homo sapiens, C18:2, C18:1) + H2O -> 1D-myo-Inositol 1-phosphate + H+ + Diacylglycerol (homo sapiens, C18:2, C18:1) | cytosol | - | None | -
PI45PLC 16 0 16 0 | H2O + Pail45p hs 16 0 16 0 -> Dag hs 16 0 16 0 + 1D myo Inositol 1 4 5 trisphosphate C6H9O15P3 + H+ | cytosol | - | None | -
Inositol-1,4,5-trisphosphate 3-kinase | 1D myo Inositol 1 4 5 trisphosphate C6H9O15P3 + ATP -> 1D myo Inositol 1 3 4 5 tetrakisphosphate C6H8O18P4 + H+ + ADP | cytosol | - | None or None or None | -
D-myo-Inositol 1,3,4,5-tetrakisphosphate 5-phosphohydrolase | H2O + 1D myo Inositol 1 3 4 5 tetrakisphosphate C6H8O18P4 -> Phosphate + Mi134p c | cytosol | - | None or None or None | -
D-myo-Inositol-1,4,5-trisphosphate 5-phosphohydrolase | 1D myo Inositol 1 4 5 trisphosphate C6H9O15P3 + H2O -> Mi14p c + Phosphate | cytosol | - | None or None or None | -
PI45PLC 16 0 18 1 | Pail45p hs 16 0 18 1 + H2O -> 1D myo Inositol 1 4 5 trisphosphate C6H9O15P3 + H+ + Diacylglycerol (homo sapiens, C16:0, C18:1) cytosol | cytosol | - | None | -
PI45PLC 16 0 18 2 | H2O + Pail45p hs 16 0 18 2 -> Dag hs 16 0 18 2 + 1D myo Inositol 1 4 5 trisphosphate C6H9O15P3 + H+ | cytosol | - | None | -
PI45PLC 18 1 18 1 | H2O + Pail45p hs 18 1 18 1 -> Dag hs 18 1 18 1 + 1D myo Inositol 1 4 5 trisphosphate C6H9O15P3 + H+ | cytosol | - | None | -
PI45PLC 18 1 18 2 | H2O + Pail45p hs 18 1 18 2 -> 1D myo Inositol 1 4 5 trisphosphate C6H9O15P3 + H+ + Dag hs 18 1 18 2 | cytosol | - | None | -
Phosphatidylinositol 4,5-bisphosphate phospholipase C (C18:2, C16:0) | H2O + Phosphatidylinositol 4,5-bisphosphate (homo sapiens, C18:2, C16:0) -> Diacylglycerol (homo sapiens, C18:2, C16:0) + 1D myo Inositol 1 4 5 trisphosphate C6H9O15P3 + H+ | cytosol | - | None | -
Phosphatidylinositol 4,5-bisphosphate phospholipase C (C18:2, C18:1) | Phosphatidylinositol 4,5-bisphosphate (homo sapiens, C18:2, C18:1) + H2O -> 1D myo Inositol 1 4 5 trisphosphate C6H9O15P3 + H+ + Diacylglycerol (homo sapiens, C18:2, C18:1) | cytosol | - | None | -